blankName (saracardoso/Metabolic_Models): Tyrosine metabolism
Organism: Homo sapiens
53 reactions and 40 genes.

1. MAR04681, EC 4.1.1.28
   H+ + phenylalanine -> CO2 + phenethylamine  (cytosol)
   Genes: DDC

2. MAR04682, EC 1.4.3.4, 1.4.3.21
   H2O + O2 + phenethylamine -> H+ + H2O2 + NH3 + phenylacetaldehyde  (cytosol)
   Genes: AOC1 or MAOB or AOC3 or AOC2 or MAOA Closed in the default model.

3. MAR04683, EC 1.2.1.5, 1.2.1.39
   H2O + NAD+ + phenylacetaldehyde -> 2 H+ + NADH + phenylacetate  (cytosol)
   Genes: ALDH3B1 or ALDH3A1 or ALDH3B2 or ALDH1A3
   Evidence: PMID 15230339 Closed in the default model.

4. MAR04686, EC 1.2.1.5
   2 H+ + NADPH + phenylacetate -> H2O + NADP+ + phenylacetaldehyde  (cytosol)
   Genes: ALDH3B1 or ALDH3A1 or ALDH3B2 or ALDH1A3
   Evidence: PMID 17379813, 18621017 Closed in the default model.

5. Formation of Tyraminium
   H+ + NADPH + O2 + phenethylamine -> H2O + NADP+ + tyramine  (cytosol)
   Evidence: PMID 23683503

6. MAR08535, EC 2.8.2.1
   PAPS + tyramine -> H+ + PAP + tyramine-O-sulfate  (cytosol)
   Genes: SULT1A1 or SULT1A2 or SULT1A4 or SULT1A3 Closed in the default model.

7. Formation of Dopamine
   H+ + NADPH + O2 + tyramine -> dopamine + H2O + NADP+  (cytosol)
   Evidence: PMID 23683503 Closed in the default model.

8. MAR07689, EC 2.8.2.1
   dopamine + PAPS -> dopamine-3-O-sulfate + H+ + PAP  (cytosol)
   Genes: SULT1A1 or SULT1A2 or SULT1A4 or SULT1A3

9. Dopamine 4-O-Sulfotransferase, EC 2.8.2.1
   dopamine + PAPS -> H+ + PAP + Dopamine 4-O-Sulphate  (cytosol)
   Genes: SULT1A1 or SULT1A3
   Evidence: PMID 23683503

10. Dopamine 4-O-Glucuronidation, EC 2.4.1.17
   dopamine + UDP-glucuronate -> H+ + UDP + Dopamine-4-O-Glucuronide  (cytosol)
   Genes: (CHPF and CHSY1) or CSGALNACT1 or CSGALNACT2 or CHSY3
   Evidence: PMID 19116261

11. Dopamine 3-O-Glucuronidation, EC 2.4.1.17
   dopamine + UDP-glucuronate -> H+ + UDP + Dopamine-3-O-Glucuronide  (cytosol)
   Genes: (CHPF and CHSY1) or CSGALNACT1 or CSGALNACT2 or CHSY3
   Evidence: PMID 23683503

12. Tyrosinase: Dopamine Oxidation, EC 1.14.18.1
   2 dopamine + O2 -> 2 dopamine-O-quinone + 2 H2O  (cytosol)
   Genes: TYR
   Evidence: PMID 10563835

13. Dopamine-O-Quinone Cysteine Addition
   cysteine + dopamine-O-quinone -> 5-S-Cysteinyldopamine  (cytosol)
   Evidence: PMID 9952424 Closed in the default model.

14. MAR04702, EC 4.1.1.-
   homogentisate + NADPH + O2 -> CO2 + gentisate aldehyde + H2O + NADP+  (cytosol)

15. MAR04703, EC 1.2.1.29
   gentisate aldehyde + H2O + NAD+ -> 2,5-dihydroxybenzoate + 2 H+ + NADH  (cytosol)
   Genes: AOX1
   Evidence: PMID 11569919, 16143537 Closed in the default model.

16. MAR04704, EC 1.2.3.1
   gentisate aldehyde + H2O + O2 -> 2,5-dihydroxybenzoate + H+ + H2O2  (cytosol)
   Genes: AOX1
   Evidence: PMID 11569919, 16143537

17. MAR07701, EC 1.11.1.-, 1.6.3.1
   H+ + NADPH + O2 -> H2O2 + NADP+  (cytosol)
   Genes: DUOX1 or DUOX2 Closed in the default model.

18. MAR08094
   noradrenaline + PAPS -> H+ + norepinephrine sulfate + PAP  (cytosol)
   Genes: SULT1A3

19. MAR08529, EC 1.4.3.6, 1.4.3.21, 1.4.3.22
   H2O + methylamine + O2 -> formaldehyde + H+ + H2O2 + NH3  (cytosol)
   Genes: AOC1 or AOC3 or AOC2 Closed in the default model.

20. MAR03935, EC 4.4.1.22
   formaldehyde + GSH <-> hydroxymethylglutathione  (cytosol)
   Genes: HMGCL

21. MAR08530, EC 1.1.1.1
   formaldehyde + GSH + NAD+ -> formylglutathione + H+ + NADH  (cytosol)
   Genes: ADHFE1 or ADH6 or ADH1A or ADH7 or ADH1B or ADH5 or ADH4 or ADH1C Closed in the default model.

22. MAR08534, EC 2.8.2.1
   PAPS + triiodothyronine -> 3,5,3-triiodothyronine-4-sulfate + H+ + PAP  (cytosol)
   Genes: SULT1A1 or SULT1A2 or SULT1A4 or SULT1A3 Closed in the default model.

23. MAR08537, EC 1.14.16.2
   O2 + tetrahydrobiopterin + tyrosine -> 4alpha-hydroxytetrahydrobiopterin + L-dopa  (cytosol)
   Genes: TH Closed in the default model.

24. MAR08542, EC 1.14.18.1
   2 L-dopa + O2 -> 2 H2O + 2 L-dopaquinone  (cytosol)
   Genes: TYR

25. MAR08541, EC 1.14.18.1
   O2 + 2 tyrosine -> 2 L-dopa  (cytosol)
   Genes: TYR Closed in the default model.

26. Methylamine Oxidase, EC 1.4.3.6
   H2O + methylamine + O2 -> formaldehyde + H2O2 + NH4+  (cytosol)
   Genes: AOC1 or AOC3 or AOC2
   Evidence: PMID 11136547, 14715500, 9131641 Closed in the default model.

27. Acetylation of Tyrosine, EC 2.3.1.1
   acetyl-CoA + tyrosine -> CoA + H+ + N-Acetyl-Tyrosine  (mitochondria)
   Evidence: PMID 7705801, 2507878, 11005799 Closed in the default model.

28. Alternative Route for Formation of Succinylacetone, from Fumarylacetoacetate
   fumarylacetoacetate + H+ + NADH -> NAD+ + Succinyl-Acetoacetate  (cytosol)
   Evidence: PMID 270706, 8790725, 12052898, 16448836, 7246125, 8776026 Closed in the default model.

29. Alternative Route for Formation of Succinylacetone, from Succinyl-Acetoacetate
   H+ + Succinyl-Acetoacetate -> CO2 + Succinylacetone  (cytosol)
   Evidence: PMID 270706, 8790725, 12052898, 16448836, 7246125, 8776026

30. Alternative Route for Formation of Succinylacetone, from Maleylacetoacetate
   4-maleylacetoacetate + H+ + NADH -> NAD+ + Succinyl-Acetoacetate  (cytosol)
   Evidence: PMID 270706, 8790725, 12052898, 16448836, 7246125, 8776026

31. Formation of Vanilpyruvic Acid from Vanilalanine, EC 2.6.1.2
   3-O-methyldopa + AKG -> glutamate + Vanilpyruvic Acid  (cytosol)
   Genes: GPT2 or GPT Closed in the default model.

32. Formation of Vanil-Lactate
   H+ + NADH + Vanilpyruvic Acid -> NAD+ + Vanil-Lactate  (cytosol) Closed in the default model.

33. Acetylation of 3-Methoxy-Tyrosine
   acetyl-CoA + 3-O-methyldopa -> CoA + H+ + N-Acetylvanilalanine  (mitochondria) Closed in the default model.

34. 3, 4-Dihydroxyphenylethanol:NADP+ Reductase, EC 1.1.1.2
   3,4-dihydroxyphenylacetaldehyde + H+ + NADPH -> NADP+ + 3,4-Dihydroxyphenylethanol  (cytosol)
   Genes: AKR1A1
   Evidence: PMID 10797558

35. Gamma-Glutamyltransferase, EC 2.3.2.2
   H2O + 5-S-glutathionyl-L-dopa -> glutamate + 5-S-Cysteinylglycine Dopa  (extracellular)
   Genes: GGT5
   Evidence: PMID 9195564 Closed in the default model.

36. Cysteinylglycine Dipeptidase
   H2O + 5-S-Cysteinylglycine Dopa -> glycine + 5-S-cysteinyldopa  (extracellular)
   Evidence: PMID 9195564 Closed in the default model.

37. MAR04685, EC 1.2.1.5, 1.2.1.39
   H2O + NAD+ + phenylacetaldehyde -> 2 H+ + NADH + phenylacetate  (mitochondria)
   Genes: ALDH3B1 or ALDH3A1 or ALDH3B2 or ALDH1A3
   Evidence: PMID 15230339 Closed in the default model.

38. MAR04687, EC 1.2.1.5
   2 H+ + NADPH + phenylacetate -> H2O + NADP+ + phenylacetaldehyde  (mitochondria)
   Genes: ALDH3B1 or ALDH3A1 or ALDH3B2 or ALDH1A3
   Evidence: PMID 17379813, 18621017 Closed in the default model.

39. MAR06988, EC 1.11.1.8
   2 H+ + H2O2 + 2 iodide -> 2 H2O + iodine  (cytosol)
   Genes: TPO

40. MAR08543, EC 1.11.1.8
   3-iodo-L-tyrosine + iodine -> 3,5-diiodo-L-tyrosine + H+ + iodide  (cytosol)
   Genes: TPO

41. MAR08544, EC 1.11.1.8
   iodine + tyrosine -> 3-iodo-L-tyrosine + H+ + iodide  (cytosol)
   Genes: TPO

42. MAR08533, EC 1.14.18.1
   2 2-carboxy-2,3-dihydro-5,6-dihydroxyindole + O2 -> 2 H2O + 2 L-dopachrome  (cytosol)
   Genes: TYR Closed in the default model.

43. MAR09733
   H+ + L-dopachrome -> CO2 + 5,6-dihydroxyindole  (cytosol) Closed in the default model.

44. MAR09734, EC 1.14.18.1
   O2 + 2 5,6-dihydroxyindole -> 2 H2O + 2 indole-5,6-quinone  (cytosol)
   Genes: TYR Closed in the default model.

45. MAR08540
   5,6-dihydroxyindole-2-carboxylate + O2 + indole-5,6-quinone -> H2O + eumelanin  (cytosol) Closed in the default model.

46. RE3198C
   H+ + L-dopachrome + NADH -> 2-carboxy-2,3-dihydro-5,6-dihydroxyindole + NAD+  (cytosol)
   Evidence: PMID 11744399 Closed in the default model.

47. L-Dopachrome Decarboxylation
   H+ + L-dopachrome -> CO2 + dopaminochrome  (cytosol)
   Evidence: PMID 23683503 Closed in the default model.

48. 2, 3-Dihydro-1H-Indole-5, 6-Dione Tautomerization
   2,3-Dihydro-1H-Indole-5,6-Dione <-> dopaminochrome  (cytosol)

49. Tyrosinase: 5, 6-Dihydroxyindole Oxygen Oxidoreductase, EC 1.14.18.1
   2 dopaminochrome + O2 -> 2 H2O + 2 indole-5,6-quinone  (cytosol)
   Genes: TYR
   Evidence: PMID 24548101 Closed in the default model.

50. Leukoaminochrome Autoxidation
   leukoaminochrome + O2 -> H2O2 + 2,3-Dihydro-1H-Indole-5,6-Dione  (cytosol)
   Evidence: PMID 22966478 Closed in the default model.

51. Dt-Diaphorase: NADP Quinone Oxireductase
   H+ + NADPH + 2,3-Dihydro-1H-Indole-5,6-Dione -> leukoaminochrome + NADP+  (cytosol)
   Genes: NQO1
   Evidence: PMID 22966478

52. Dt-Diaphorase: NAD Quinone Oxireductase
   H+ + NADH + 2,3-Dihydro-1H-Indole-5,6-Dione -> leukoaminochrome + NAD+  (cytosol)
   Genes: NQO1
   Evidence: PMID 22966478

53. 2, 3-Dihydro-1H-Indole-5, 6-Dione Glutathione Conjugation, EC 2.5.1.18
   GSH + 2,3-Dihydro-1H-Indole-5,6-Dione -> 4-S-Glutathionyl-5,6-Dihydroxyindoline  (cytosol)
   Genes: GSTM2
   Evidence: PMID 24548101 Closed in the default model.